One subsystem of 525284.18 (emmamglass/bacterialvaginosis_interactions), a genome-scale metabolic model of Gardnerella vaginalis ATCC 14019: 4 reactions and 2 genes.
The model file names no subsystems; reactions are grouped by the subsystem or pathway that their identifiers have in BiGG, VMH, KEGG or MetaCyc, so a group may be only a fragment of its pathway.
Gene identifiers with a prefix, such as gvg:HMPREF0421_20841, appear to be sequence matches in KEGG and can belong to other species.

1. 2-phenyl-1,3-propanediol monocarbamate:NAD+ oxidoreductase, EC 1.1.1.1
   2-Phenyl-1,3-propanediol monocarbamate + NAD ⇌ 3-Carbamoyl-2-phenylpropionaldehyde + NADH + H+  (cytosol)
   Genes: gvg:HMPREF0421_20841

2. 4-hydroxy-5-phenyltetrahydro-1,3-oxazin-2-one:NAD+ oxidoreductase, EC 1.1.1.1
   4-Hydroxy-5-phenyltetrahydro-1,3-oxazin-2-one + NAD → 5-Phenyl-1,3-oxazinane-2,4-dione + NADH + H+  (cytosol)
   Genes: gvg:HMPREF0421_20841

3. alcophosphamide:NAD+ oxidoreductase, EC 1.1.1.1
   Aldophosphamide + NADH + H+ ⇌ Alcophosphamide + NAD  (cytosol)
   Genes: gvg:HMPREF0421_20841

4. 4-Glutathionyl Cyclophosphamide Hydrolase, EC 2.5.1.18
   GSH + Aldophosphamide ⇌ 4-Glutathionyl cyclophosphamide + H2O  (cytosol)
   Genes: abs:AZOBR_p1130155

Subsystem: Drug metabolism - cytochrome P450